One subsystem of Generated by homology with MetaCyc database (JunGeng/Microbiota-D3), a genome-scale metabolic model of Roseburia hominis: 3 reactions and 3 genes.

reaction | equation | compartment | EC | gene rule | PMID
tRNA-guanine transglycosylase | preQ1 + 16S rRNA guanine → guanine + a 7-aminomethyl-7-deazaguanine at position 34 of a tRNA containing GUN anticodon | system | 2.4.2.29 | WP_014079404.1 | -
tRNA preQ134 S-adenosylmethionine ribosyltransferase-isomerase | S-Adenosyl-L-methionine + a 7-aminomethyl-7-deazaguanine at position 34 of a tRNA containing GUN anticodon → adenine + L-methionine + H+ + a tRNA epoxyqueuosine | system | 2.4.99.17 | WP_014079741.1 | -
epoxyqueuosine reductase | A(H2) + a tRNA epoxyqueuosine → an oxidized electron carrier + H2O + a queuosine34 in tRNA | system | 1.17.99.6 | WP_014079871.1 | -

Subsystem: queuosine biosynthesis